One subsystem of Path2Models BMID000000142303, a genome-scale metabolic model of Bifidobacterium animalis subsp. lactis Bi-07: 11 reactions and 3 genes.
The model assigns no subsystems; reactions are grouped by the KEGG pathway of their KEGG reaction, so a group may be only a fragment of its pathway. Arrows are two-way because the pipeline did not curate directions.

1. dihydrofolate:NAD+ oxidoreductase, EC 1.5.1.3
   H(+) + NADH(2-) + folate <=> dihydrofolate(2-) + NAD(+)  (intracellular)
   Genes: W91_0475

2. 5,6,7,8-tetrahydrofolate:NAD+ oxidoreductase, EC 1.5.1.3
   H(+) + NADH(2-) + dihydrofolate(2-) <=> (6S)-5,6,7,8-tetrahydrofolate + NAD(+)  (intracellular)
   Genes: W91_0475

3. 5,6,7,8-tetrahydrofolate:NAD+ oxidoreductase, EC 1.5.1.3
   2 H(+) + 2 NADH(2-) + folate <=> (6S)-5,6,7,8-tetrahydrofolate + 2 NAD(+)  (intracellular)
   Genes: W91_0475

4. 5,6,7,8-tetrahydrofolate:NADP+ oxidoreductase, EC 1.5.1.3
   H(+) + dihydrofolate(2-) + NADPH <=> NADP(+) + (6S)-5,6,7,8-tetrahydrofolate  (intracellular)
   Genes: W91_0475

5. dihydrofolate:NADP+ oxidoreductase, EC 1.5.1.3
   H(+) + NADPH + folate <=> dihydrofolate(2-) + NADP(+)  (intracellular)
   Genes: W91_0475

6. 7,8-dihydropteroate:L-glutamate ligase (ADP-forming), EC 6.3.2.12, 6.3.2.17
   H(+) + dihydrofolate(2-) + ADP + phosphate <=> ATP + L-glutamate + 7,8-dihydropteroate  (intracellular)
   Genes: W91_1197

7. Tetrahydrofolyl-[Glu](n):L-glutamate gamma-ligase (ADP-forming), EC 6.3.2.17
   Tetrahydrofolyl-[Glu](n) + ATP + L-glutamate <=> Tetrahydrofolyl-[Glu](n) + ADP + phosphate  (intracellular)
   Genes: W91_1197

8. Tetrahydrofolate:L-glutamate gamma-ligase (ADP-forming), EC 6.3.2.17
   ATP + (6S)-5,6,7,8-tetrahydrofolate + L-glutamate <=> a tetrahydrofolate-glutamate + ADP + phosphate  (intracellular)
   Genes: W91_1197

9. 5,6,7,8-tetrahydrofolate:NADP+ oxidoreductase, EC 1.5.1.3
   2 H(+) + 2 NADPH + folate <=> 2 NADP(+) + (6S)-5,6,7,8-tetrahydrofolate  (intracellular)
   Genes: W91_0475

10. ATP:2-amino-4-hydroxy-6-hydroxymethyl-7,8-dihydropteridine 6'-pyrophosphotransferase, EC 2.7.6.3
   H(+) + 2-Amino-4-hydroxy-6-hydroxymethyl-7,8-dihydropteridine diphosphate + AMP <=> ATP + 2-amino-6-(hydroxymethyl)-7,8-dihydropteridin-4-ol  (intracellular)
   Genes: W91_0517

11. 2-amino-4-hydroxy-6-(D-erythro-1,2,3-trihydroxypropyl)-7,8-dihydropteridine glycolaldehyde-lyase, EC 4.1.2.25
   7,8-dihydroneopterin <=> glycolaldehyde + 2-amino-6-(hydroxymethyl)-7,8-dihydropteridin-4-ol  (intracellular)
   Genes: W91_0517

Subsystem: Folate biosynthesis